Leaf67 (apachecolab/GEM-Generation-Pipeline): genome-scale metabolic model of an organism or community that the file does not name
File Leaf67.xml in the GitHub repository apachecolab/GEM-Generation-Pipeline.

The model has 2233 reactions, 1584 metabolites and 847 genes. Metabolites by compartment: cytosol 1058, periplasm 273, extracellular space 253.

Subsystems (reactions, genes):
- G: 1032, 340
- Exchange/demand reaction: 260, 0
- Transport: 173, 84
- Nucleotide interconversion: 65, 63
- Glycerophospholipid metabolism: 59, 14
- Fatty acid synthesis: 32, 13
- Valine, leucine, and isoleucine metabolism: 31, 31
- Glycolysis/gluconeogenesis: 28, 33
- Pentose phosphate pathway: 23, 21
- Fatty acid oxidation: 21, 14
- Pyruvate metabolism: 21, 28
- Methionine and cysteine metabolism: 20, 18
- Folate metabolism: 20, 19
- Miscellaneous: 19, 21
- Citric acid cycle: 17, 20
- Histidine metabolism: 17, 11
- Starch and sucrose metabolism: 16, 12
- Tryptophan metabolism: 14, 14
- NAD metabolism: 14, 12
- Butanoate metabolism: 13, 12
- Vitamin B2 metabolism: 13, 10
- Purine synthesis: 12, 10
- Glutamate metabolism: 12, 12
- Phenylalanine metabolism: 12, 14
- Cell wall biosynthesis: 12, 14
- Lysine metabolism: 11, 12
- Aminosugar metabolism: 11, 10
- Glycine, serine, alanine, and threonine metabolism: 11, 17
- Pyrimidine catabolism: 11, 10
- Tyrosine metabolism: 11, 9
- Arginine and Proline Metabolism: 10, 8
- Thiamine metabolism: 10, 10
- Ubiquinone and other terpenoid-quinone biosynthesis: 10, 3
- Glycine, serine, alanine and threonine metabolism: 10, 8
- Pyrimidine synthesis: 10, 15
- Galactose metabolism: 10, 11
- Purine catabolism: 9, 21
- Vitamin B12 metabolism: 9, 6
- Arginine and proline metabolism: 9, 4
- Fructose and mannose metabolism: 9, 10
- Glyoxylate and dicarboxylate metabolism: 9, 9
- Vitamin B6 metabolism: 8, 5
- Urea cycle: 8, 8
- Heme synthesis: 8, 9
- Energy metabolism: 8, 10
- CoA synthesis: 8, 6
- Terpenoid backbone biosynthesis: 7, 7
- Alanine and aspartate metabolism: 6, 9
- Glutathione metabolism: 6, 14
- Benzoate degradation: 5, 6
- Biotin metabolism: 5, 5
- Sulfur metabolism: 5, 9
- Pentose and glucuronate interconversions: 5, 4
- Propanoate metabolism: 4, 3
- ROS detoxification: 4, 8
- Cholesterol metabolism: 4, 3
- Inositol phosphate metabolism: 4, 4
- Ascorbate and aldarate metabolism: 3, 2
- Nucleotide salvage pathway: 3, 2
- Plant polysaccharide degradation: 3, 3
- Selenoamino acid metabolism: 2, 2
- Methane metabolism: 2, 2
- Nitrogen metabolism: 2, 2
- Sphingolipid metabolism: 2, 1
- Tropane, piperidine and pyridine alkaloid biosynthesis: 1, 0
- D-alanine metabolism: 1, 0
- Limonene and pinene degradation: 1, 0
- Tetrahydrobiopterin metabolism: 1, 1
- Oxidative phosphorylation: 1, 2

Biomass reaction Biomass reaction: 0.000223 10-Formyltetrahydrofolate + 0.513689 L-Alanine + 0.000223 S-Adenosyl-L-methionine + 0.295792 L-Arginine + 0.241055 L-Asparagine + 0.241055 L-Aspartate + 54.1248 ATP + 0.005205 Calcium + 0.005205 Chloride + 0.000576 Coenzyme A + 0.0001 Cobalt + 0.133508 CTP + 0.000709 Copper + 0.09158 L-Cysteine + 0.026166 DATP + 0.027017 DCTP + 0.027017 DGTP + 0.026166 DTTP + 0.000223 Flavin adenine dinucleotide oxidized + 0.006715 Iron (II) + 0.007808 Iron (III) + 0.26316 L-Glutamine + 0.26316 L-Glutamate + 0.612638 Glycine + 0.215096 GTP + 48.6015 H_2O + 0.094738 L-Histidine + 0.290529 L-Isoleucine + 0.195193 Potassium + 0.450531 L-Leucine + 0.343161 L-Lysine + 0.153686 L-Methionine + 0.008675 Magnesium + 0.000223 5,10-Methylenetetrahydrofolate + 0.000691 Manganese + 0.0001 Menaquinol 8 + 0.001831 Nicotinamide adenine dinucleotide + 0.000447 Nicotinamide adenine dinucleotide phosphate + 0.185265 L-Phenylalanine + 0.221055 L-Proline + 0.000223 Pyridoxal 5'-phosphate + 0.000223 Riboflavin + 0.215792 L-Serine + 0.004338 Sulfate + 0.000223 5,6,7,8-Tetrahydrofolate + 0.000223 Thiamine diphosphate + 0.253687 L-Threonine + 0.056843 L-Tryptophan + 0.137896 L-Tyrosine + 0.1 Undecaprenyl-diphospho-N-acetylmuramoyl-(N-acetylglucosamine)-L-ala-D-glu-meso-2,6-diaminopimeloyl-D-ala-D-ala + 0.144104 UTP + 0.423162 L-Valine + 0.000341 Zinc => 53.95 ADP + 53.95 H+ + 53.9457 Phosphate + 0.773903 Diphosphate